One subsystem of AGORA2 Streptococcus mutans 4VF1, a genome-scale metabolic model of Streptococcus mutans 4VF1, version 2.01: 4 reactions and 6 genes.

1. Adenine Phosphoribosyltransferase, EC 2.4.2.7, 2.4.2.8
   Adenine + 5-Phospho-alpha-D-ribose 1-diphosphate -> AMP + Diphosphate  (cytosol)
   Genes: SMU36_RS03390 or WP_002266213.1

2. Guanine Phosphoribosyltransferase, EC 2.4.2.22, 2.4.2.7, 2.4.2.8
   Guanine + 5-Phospho-alpha-D-ribose 1-diphosphate -> GMP + Diphosphate  (cytosol)
   Genes: SMU36_RS08155

3. Hypoxanthine Phosphoribosyltransferase (Hypoxanthine), EC 2.4.2.8
   Hypoxanthine + 5-Phospho-alpha-D-ribose 1-diphosphate -> IMP + Diphosphate  (cytosol)
   Genes: SMU36_RS08155

4. uracil phosphoribosyltransferase, EC 2.4.2.9
   5-Phospho-alpha-D-ribose 1-diphosphate + uracil -> Diphosphate + UMP  (cytosol)
   Genes: (SMU36_RS06825 or SMU36_RS03965 or WP_002275750.1) and SMU36_RS03965

Subsystem: Nucleotide salvage pathway